Pyrimidine synthesis in Eubacterium ramulus ATCC 29099
Subsystem of AGORA 1.03 Eubacterium ramulus ATCC 29099, a genome-scale metabolic model of Eubacterium ramulus ATCC 29099. It holds 15 reactions and 18 genes.

- 2 ATP + L-glutamine + Water + Bicarbonate => 2 ADP + Carbamoyl phosphate + L-glutamate(1-) + 2 proton + hydrogenphosphate in the cytosol. Carbamoyl-Phosphate Synthase (Glutamine-Hydrolysing) (EC 6.3.5.5), encoded by g.208433.CDS.2797 and g.208433.CDS.2654.
- L-aspartate(1-) + Carbamoyl phosphate => N-Carbamoyl-L-aspartate + proton + hydrogenphosphate in the cytosol. aspartate carbamoyltransferase (EC 2.1.3.2), encoded by g.208433.CDS.1648 or g.208433.CDS.1552.
- (S)-dihydroorotate + Water <=> N-Carbamoyl-L-aspartate + proton in the cytosol. Dihydroorotase (EC 3.5.2.3), encoded by g.208433.CDS.2449.
- ATP + L-glutamine + Water + UTP => ADP + CTP + L-glutamate(1-) + 2 proton + hydrogenphosphate in the cytosol. CTP Synthase (Glutamine) (EC 6.3.4.2), encoded by g.208433.CDS.2252.
- (S)-dihydroorotate + Ubiquinone-8 => Orotate + Ubiquinol-8 in the cytosol. dihydoorotic acid dehydrogenase (quinone8), encoded by g.208433.CDS.2753 and g.208433.CDS.2608.
- Orotate + 5-Phospho-alpha-D-ribose 1-diphosphate => Orotidine 5-phosphate + Diphosphate in the cytosol. Orotidine-5-phosphate pyrophosphate phosphoribosyltransferase, encoded by g.208433.CDS.1138.
- proton + Orotidine 5-phosphate => carbon dioxide + UMP in the cytosol. Orotidine-5-Phosphate Decarboxylase (EC 4.1.1.23), encoded by g.208433.CDS.2433.
- (S)-dihydroorotate + Menaquinone 8 => Menaquinol 8 + Orotate in the cytosol. dihydroorotic acid (menaquinone-8), encoded by g.208433.CDS.2753 and g.208433.CDS.2608.
- (S)-dihydroorotate + Fumarate => Orotate + Succinate in the cytosol. Fumarate dependent DHORD (EC 1.3.98.1), no gene assigned.
- (S)-dihydroorotate + O2 => Hydrogen peroxide + Orotate in the cytosol. (S)-Dihydroorotateoxygen oxidoreductase (EC 1.3.99.11), encoded by g.208433.CDS.2753 and g.208433.CDS.2608.
- ATP + Uridine => ADP + proton + UMP in the cytosol. Uridine Kinase (ATP:Uridine) (EC 2.7.1.213, 2.7.1.48), encoded by g.208433.CDS.2536.
- GTP + Uridine => GDP + proton + UMP in the cytosol. uridine kinase (GTP:Uridine) (EC 2.7.1.48), encoded by g.208433.CDS.2536.
- ITP(3-) + Uridine => proton + IDP(3-) + UMP in the cytosol. Urik3 (EC 2.7.1.48), encoded by g.208433.CDS.2536.
- dTTP + Uridine => dTDP + proton + UMP in the cytosol. uridine kinase (dTTP:Uridine), no gene assigned.
- alpha-D-Ribose 5-phosphate + uracil <=> Water + Pseudouridine 5-phosphate in the cytosol. yUMP synthetase, encoded by ((g.208433.CDS.359 or g.208433.CDS.3042) and g.208433.CDS.640) or unknown genes and g.208433.CDS.673 and (g.208433.CDS.1701 or g.208433.CDS.79) and unknown gene and g.208433.CDS.880).